Pathway: Biosynthesis of amino acids - Spathaspora passalidarum
KEGG pathway spaa01230
Organism: Spathaspora passalidarum (Eukaryotes > Fungi > Ascomycetes > Pichiomycetes)
Projected from a reference pathway through KEGG orthologs, so not all of it need apply to this organism.
Class: Pathway map

This map presents a modular architecture of the biosynthesis pathways of twenty amino acids, which may be viewed as consisting of the core part and its extensions. The core part is the KEGG module for conversion of three-carbon compounds from glyceraldehyde-3P to pyruvate, together with the pathways around serine and glycine. This KEGG module is the most conserved one in the KEGG MODULE database and is found in almost all the completely sequenced genomes. The extensions are the pathways containing the reaction modules RM001, RM033, RM032, and RM002 for biosynthesis of branched-chain amino acids (left) and basic amino acids (bottom), and the pathways for biosynthesis of histidine and aromatic amino acids (top right). It is interesting to note that the so-called essential amino acids that cannot be synthesized in human and other organisms generally appear in these extensions. Furthermore, the bottom extension of basic amino acids appears to be most divergent containing multiple pathways for lysine biosynthesis and multiple gene sets for arginine biosynthesis.

Valine/isoleucine biosynthesis, pyruvate => valine / 2-oxobutanoate => isoleucine (module M00019, complete in this genome):
1. Pyruvate => (S)-2-Acetolactate. (S)-2-Acetolactate + CO2 <=> 2 Pyruvate (R00226, EC 2.2.1.6). Catalysed by acetolactate synthase I/II/III large subunit: ILV2 (SPAPADRAFT_62046); acetolactate synthase I/III small subunit: SPAPADRAFT_62651.
2. (S)-2-Acetolactate <=> 3-Hydroxy-3-methyl-2-oxobutanoic acid (R05071, EC 1.1.1.86). Catalysed by ketol-acid reductoisomerase: ILV5 (SPAPADRAFT_63175).
3. 3-Hydroxy-3-methyl-2-oxobutanoic acid => (R)-2,3-Dihydroxy-3-methylbutanoate. (R)-2,3-Dihydroxy-3-methylbutanoate + NADP+ <=> 3-Hydroxy-3-methyl-2-oxobutanoic acid + NADPH + H+ (R04440, EC 1.1.1.86). Catalysed by ketol-acid reductoisomerase: ILV5.
  Alternative to steps 2-3: (S)-2-Acetolactate => (R)-2,3-Dihydroxy-3-methylbutanoate. (R)-2,3-Dihydroxy-3-methylbutanoate + NADP+ <=> (S)-2-Acetolactate + NADPH + H+ (R04439, EC 1.1.1.86). Catalysed by ketol-acid reductoisomerase: ILV5.
4. (R)-2,3-Dihydroxy-3-methylbutanoate => 3-Methyl-2-oxobutanoic acid. (R)-2,3-Dihydroxy-3-methylbutanoate <=> 3-Methyl-2-oxobutanoic acid + H2O (R04441, EC 4.2.1.9). Catalysed by dihydroxy-acid dehydratase: SPAPADRAFT_63078.
5. 3-Methyl-2-oxobutanoic acid <=> L-Valine. L-Valine + 2-Oxoglutarate <=> 3-Methyl-2-oxobutanoic acid + L-Glutamate (R01214, EC 2.6.1.42). Catalysed by branched-chain amino acid aminotransferase: BAT2 (SPAPADRAFT_60476), BAT22 (SPAPADRAFT_61821).
6. New starting compound: 2-Oxobutanoate => (S)-2-Aceto-2-hydroxybutanoate. Pyruvate + 2-Oxobutanoate <=> (S)-2-Aceto-2-hydroxybutanoate + CO2 (R08648, EC 2.2.1.6). Catalysed by acetolactate synthase I/II/III large subunit: ILV2; acetolactate synthase I/III small subunit: SPAPADRAFT_62651.
7. (S)-2-Aceto-2-hydroxybutanoate <=> (R)-3-Hydroxy-3-methyl-2-oxopentanoate (R05069, EC 1.1.1.86). Catalysed by ketol-acid reductoisomerase: ILV5.
8. (R)-3-Hydroxy-3-methyl-2-oxopentanoate => (R)-2,3-Dihydroxy-3-methylpentanoate. (R)-2,3-Dihydroxy-3-methylpentanoate + NADP+ <=> (R)-3-Hydroxy-3-methyl-2-oxopentanoate + NADPH + H+ (R05068, EC 1.1.1.86). Catalysed by ketol-acid reductoisomerase: ILV5.
9. (R)-2,3-Dihydroxy-3-methylpentanoate => (S)-3-Methyl-2-oxopentanoic acid. (R)-2,3-Dihydroxy-3-methylpentanoate <=> (S)-3-Methyl-2-oxopentanoic acid + H2O (R05070, EC 4.2.1.9). Catalysed by dihydroxy-acid dehydratase: SPAPADRAFT_63078.
10. (S)-3-Methyl-2-oxopentanoic acid <=> L-Isoleucine. L-Isoleucine + 2-Oxoglutarate <=> (S)-3-Methyl-2-oxopentanoic acid + L-Glutamate (R02199, EC 2.6.1.42). Catalysed by branched-chain amino acid aminotransferase: BAT2, BAT22.

Methionine biosynthesis, aspartate => homoserine => methionine (module M00017, complete in this genome):
1. L-Aspartate => 4-Phospho-L-aspartate. ATP + L-Aspartate <=> ADP + 4-Phospho-L-aspartate (R00480, EC 2.7.2.4). Catalysed by aspartate kinase: SPAPADRAFT_58914.
2. 4-Phospho-L-aspartate => L-Aspartate 4-semialdehyde. L-Aspartate 4-semialdehyde + Orthophosphate + NADP+ <=> 4-Phospho-L-aspartate + NADPH + H+ (R02291, EC 1.2.1.11). Catalysed by aspartate-semialdehyde dehydrogenase: SPAPADRAFT_60758.
3. L-Aspartate 4-semialdehyde => L-Homoserine. L-Homoserine + NAD+ <=> L-Aspartate 4-semialdehyde + NADH + H+ (R01773, EC 1.1.1.3). Catalysed by homoserine dehydrogenase: SPAPADRAFT_58018. Alternatively: L-Homoserine + NADP+ <=> L-Aspartate 4-semialdehyde + NADPH + H+ (R01775, EC 1.1.1.3). Catalysed by homoserine dehydrogenase: SPAPADRAFT_58018.
4. L-Homoserine => O-Succinyl-L-homoserine. Succinyl-CoA + L-Homoserine <=> CoA + O-Succinyl-L-homoserine (R01777, EC 2.3.1.46). Catalysed by homoserine O-acetyltransferase/O-succinyltransferase: SPAPADRAFT_59849.
5. O-Succinyl-L-homoserine => L-Cystathionine. O-Succinyl-L-homoserine + L-Cysteine <=> L-Cystathionine + Succinate (R03260, EC 2.5.1.48). Catalysed by cystathionine gamma-synthase: SPAPADRAFT_57835.
6. From the product of step 3: L-Homoserine => O-Phospho-L-homoserine. ATP + L-Homoserine <=> ADP + O-Phospho-L-homoserine (R01771, EC 2.7.1.39). Catalysed by homoserine kinase: SPAPADRAFT_61115.
7. O-Phospho-L-homoserine => L-Cystathionine. Reaction R13363. No gene is listed for this step.
8. L-Cystathionine => L-Homocysteine. L-Cystathionine + H2O <=> L-Homocysteine + Ammonia + Pyruvate (R01286, EC 4.4.1.13). Catalysed by cysteine-S-conjugate beta-lyase: SPAPADRAFT_60930.
9. L-Homocysteine => L-Methionine. 5-Methyltetrahydropteroyltri-L-glutamate + L-Homocysteine <=> Tetrahydropteroyltri-L-glutamate + L-Methionine (R04405, EC 2.1.1.14). Catalysed by 5-methyltetrahydropteroyltriglutamate--homocysteine methyltransferase: MET6 (SPAPADRAFT_59887).

Histidine biosynthesis, PRPP => histidine (module M00026, complete in this genome):
1. 5-Phospho-alpha-D-ribose 1-diphosphate => 1-(5-Phospho-D-ribosyl)-ATP. 1-(5-Phospho-D-ribosyl)-ATP + Diphosphate <=> ATP + 5-Phospho-alpha-D-ribose 1-diphosphate (R01071, EC 2.4.2.17). Catalysed by ATP phosphoribosyltransferase: SPAPADRAFT_63070.
2. 1-(5-Phospho-D-ribosyl)-ATP => Phosphoribosyl-AMP. 1-(5-Phospho-D-ribosyl)-ATP + H2O <=> Phosphoribosyl-AMP + Diphosphate (R04035, EC 3.6.1.31). Catalysed by phosphoribosyl-ATP pyrophosphohydrolase / phosphoribosyl-AMP cyclohydrolase / histidinol dehydrogenase: HIS2 (SPAPADRAFT_141809).
3. Phosphoribosyl-AMP => 5-(5-Phospho-D-ribosylaminoformimino)-1-(5-phosphoribosyl)-imidazole-4-carboxamide. Phosphoribosyl-AMP + H2O <=> 5-(5-Phospho-D-ribosylaminoformimino)-1-(5-phosphoribosyl)-imidazole-4-carboxamide (R04037, EC 3.5.4.19). Catalysed by phosphoribosyl-ATP pyrophosphohydrolase / phosphoribosyl-AMP cyclohydrolase / histidinol dehydrogenase: HIS2.
4. 5-(5-Phospho-D-ribosylaminoformimino)-1-(5-phosphoribosyl)-imidazole-4-carboxamide <=> N-(5'-Phospho-D-1'-ribulosylformimino)-5-amino-1-(5''-phospho-D-ribosyl)-4-imidazolecarboxamide (R04640, EC 5.3.1.16). Catalysed by phosphoribosylformimino-5-aminoimidazole carboxamide ribotide isomerase: SPAPADRAFT_130719.
5. N-(5'-Phospho-D-1'-ribulosylformimino)-5-amino-1-(5''-phospho-D-ribosyl)-4-imidazolecarboxamide => D-erythro-1-(Imidazol-4-yl)glycerol 3-phosphate. N-(5'-Phospho-D-1'-ribulosylformimino)-5-amino-1-(5''-phospho-D-ribosyl)-4-imidazolecarboxamide + L-Glutamine <=> D-erythro-1-(Imidazol-4-yl)glycerol 3-phosphate + 1-(5'-Phosphoribosyl)-5-amino-4-imidazolecarboxamide + L-Glutamate (R04558, EC 4.3.2.10). Catalysed by imidazole glycerol-phosphate synthase: SPAPADRAFT_63608.
6. D-erythro-1-(Imidazol-4-yl)glycerol 3-phosphate => 3-(Imidazol-4-yl)-2-oxopropyl phosphate. D-erythro-1-(Imidazol-4-yl)glycerol 3-phosphate <=> 3-(Imidazol-4-yl)-2-oxopropyl phosphate + H2O (R03457, EC 4.2.1.19). Catalysed by imidazoleglycerol-phosphate dehydratase: SPAPADRAFT_60680.
7. 3-(Imidazol-4-yl)-2-oxopropyl phosphate => L-Histidinol phosphate. L-Histidinol phosphate + 2-Oxoglutarate <=> 3-(Imidazol-4-yl)-2-oxopropyl phosphate + L-Glutamate (R03243, EC 2.6.1.9). Catalysed by histidinol-phosphate aminotransferase: SPAPADRAFT_51900.
8. L-Histidinol phosphate => L-Histidinol. L-Histidinol phosphate + H2O <=> L-Histidinol + Orthophosphate (R03013, EC 3.1.3.15). Catalysed by histidinol-phosphatase (PHP family): SPAPADRAFT_52755.
9. L-Histidinol => L-Histidinal. L-Histidinol + NAD+ <=> L-Histidinal + NADH + H+ (R03012, EC 1.1.1.23). Catalysed by phosphoribosyl-ATP pyrophosphohydrolase / phosphoribosyl-AMP cyclohydrolase / histidinol dehydrogenase: HIS2.
10. L-Histidinal => L-Histidine. L-Histidinal + H2O + NAD+ <=> L-Histidine + NADH + H+ (R01163, EC 1.1.1.23). Catalysed by phosphoribosyl-ATP pyrophosphohydrolase / phosphoribosyl-AMP cyclohydrolase / histidinol dehydrogenase: HIS2.

Shikimate pathway, phosphoenolpyruvate + erythrose-4P => chorismate (module M00022, complete in this genome):
1. Phosphoenolpyruvate + D-Erythrose 4-phosphate => 2-Dehydro-3-deoxy-D-arabino-heptonate 7-phosphate. Phosphoenolpyruvate + D-Erythrose 4-phosphate + H2O <=> 2-Dehydro-3-deoxy-D-arabino-heptonate 7-phosphate + Orthophosphate (R01826, EC 2.5.1.54). Catalysed by 3-deoxy-7-phosphoheptulonate synthase: ARO3 (SPAPADRAFT_55166), SPAPADRAFT_57769, ARO4 (SPAPADRAFT_58217).
2. 2-Dehydro-3-deoxy-D-arabino-heptonate 7-phosphate => 3-Dehydroquinate. 2-Dehydro-3-deoxy-D-arabino-heptonate 7-phosphate <=> 3-Dehydroquinate + Orthophosphate (R03083, EC 4.2.3.4). Catalysed by pentafunctional AROM polypeptide: SPAPADRAFT_142469.
3. 3-Dehydroquinate => 3-Dehydroshikimate. 3-Dehydroquinate <=> 3-Dehydroshikimate + H2O (R03084, EC 4.2.1.10). Catalysed by 3-dehydroquinate dehydratase II: SPAPADRAFT_60302; pentafunctional AROM polypeptide: SPAPADRAFT_142469.
4. 3-Dehydroshikimate => Shikimate. Shikimate + NADP+ <=> 3-Dehydroshikimate + NADPH + H+ (R02413, EC 1.1.1.25). Catalysed by pentafunctional AROM polypeptide: SPAPADRAFT_142469.
5. Shikimate => Shikimate 3-phosphate. ATP + Shikimate <=> ADP + Shikimate 3-phosphate (R02412, EC 2.7.1.71). Catalysed by pentafunctional AROM polypeptide: SPAPADRAFT_142469.
6. Shikimate 3-phosphate => 5-O-(1-Carboxyvinyl)-3-phosphoshikimate. Phosphoenolpyruvate + Shikimate 3-phosphate <=> Orthophosphate + 5-O-(1-Carboxyvinyl)-3-phosphoshikimate (R03460, EC 2.5.1.19). Catalysed by pentafunctional AROM polypeptide: SPAPADRAFT_142469.
7. 5-O-(1-Carboxyvinyl)-3-phosphoshikimate => Chorismate. 5-O-(1-Carboxyvinyl)-3-phosphoshikimate <=> Chorismate + Orthophosphate (R01714, EC 4.2.3.5). Catalysed by chorismate synthase: SPAPADRAFT_59373.

Lysine biosynthesis, AAA pathway, 2-oxoglutarate => 2-aminoadipate => lysine (module M00030, complete in this genome):
1. 2-Oxoglutarate + Acetyl-CoA => (R)-2-Hydroxybutane-1,2,4-tricarboxylate. Acetyl-CoA + H2O + 2-Oxoglutarate <=> (R)-2-Hydroxybutane-1,2,4-tricarboxylate + CoA (R00271, EC 2.3.3.14). Catalysed by homocitrate synthase: LYS22 (SPAPADRAFT_136285), SPAPADRAFT_58182.
2. (R)-2-Hydroxybutane-1,2,4-tricarboxylate => (Z)-But-1-ene-1,2,4-tricarboxylate. (R)-2-Hydroxybutane-1,2,4-tricarboxylate <=> (Z)-But-1-ene-1,2,4-tricarboxylate + H2O (R03444, EC 4.2.1.-). Catalysed by homoaconitase: ACO2 (SPAPADRAFT_133954).
3. (Z)-But-1-ene-1,2,4-tricarboxylate => Homoisocitrate. Homoisocitrate <=> (Z)-But-1-ene-1,2,4-tricarboxylate + H2O (R04371, EC 4.2.1.36). Catalysed by homoaconitate hydratase: LYS4 (SPAPADRAFT_58782).
4. Homoisocitrate => 2-Oxoadipate. Homoisocitrate + NAD+ <=> 2-Oxoadipate + CO2 + NADH + H+ (R01934, EC 1.1.1.87). Catalysed by homoisocitrate dehydrogenase: SPAPADRAFT_59913.
5. 2-Oxoadipate <=> L-2-Aminoadipate. L-2-Aminoadipate + 2-Oxoglutarate <=> 2-Oxoadipate + L-Glutamate (R01939, EC 2.6.1.39). Catalysed by aromatic amino acid aminotransferase I / 2-aminoadipate transaminase: SPAPADRAFT_60926.
6. L-2-Aminoadipate => L-2-Aminoadipate adenylate. L-2-Aminoadipate + ATP <=> L-2-Aminoadipate adenylate + Diphosphate (R03098, EC 1.2.1.95). Catalysed by L-2-aminoadipate reductase: LYS2 (SPAPADRAFT_145301).
7. L-2-Aminoadipate adenylate => alpha-Aminoadipoyl-S-acyl enzyme. L-2-Aminoadipate adenylate + Holo-Lys2 <=> alpha-Aminoadipoyl-S-acyl enzyme + AMP (R04863, EC 1.2.1.95). Catalysed by L-2-aminoadipate reductase: LYS2.
8. alpha-Aminoadipoyl-S-acyl enzyme => L-2-Aminoadipate 6-semialdehyde. alpha-Aminoadipoyl-S-acyl enzyme + NADPH + H+ <=> L-2-Aminoadipate 6-semialdehyde + Holo-Lys2 + NADP+ (R04390, EC 1.2.1.95). Catalysed by L-2-aminoadipate reductase: LYS2.
9. L-2-Aminoadipate 6-semialdehyde => N6-(L-1,3-Dicarboxypropyl)-L-lysine. N6-(L-1,3-Dicarboxypropyl)-L-lysine + NADP+ + H2O <=> L-Glutamate + L-2-Aminoadipate 6-semialdehyde + NADPH + H+ (R02315, EC 1.5.1.10). Catalysed by saccharopine dehydrogenase (NADP+, L-glutamate forming): SPAPADRAFT_62366.
10. N6-(L-1,3-Dicarboxypropyl)-L-lysine => L-Lysine. N6-(L-1,3-Dicarboxypropyl)-L-lysine + NAD+ + H2O <=> L-Lysine + 2-Oxoglutarate + NADH + H+ (R00715, EC 1.5.1.7). Catalysed by saccharopine dehydrogenase (NAD+, L-lysine forming): LYS1 (SPAPADRAFT_147229).

Tryptophan biosynthesis, chorismate => tryptophan (module M00023, complete in this genome):
1. Chorismate => Anthranilate. Chorismate + Ammonia <=> Anthranilate + Pyruvate + H2O (R00985, EC 4.1.3.27). Catalysed by anthranilate synthase / indole-3-glycerol phosphate synthase: SPAPADRAFT_55801; anthranilate synthase component I: SPAPADRAFT_59890. Alternatively: Chorismate + L-Glutamine <=> Anthranilate + Pyruvate + L-Glutamate (R00986, EC 4.1.3.27). Catalysed by anthranilate synthase / indole-3-glycerol phosphate synthase: SPAPADRAFT_55801; anthranilate synthase component I: SPAPADRAFT_59890.
2. Anthranilate => N-(5-Phospho-D-ribosyl)anthranilate. N-(5-Phospho-D-ribosyl)anthranilate + Diphosphate <=> Anthranilate + 5-Phospho-alpha-D-ribose 1-diphosphate (R01073, EC 2.4.2.18). Catalysed by anthranilate phosphoribosyltransferase: SPAPADRAFT_69931.
3. N-(5-Phospho-D-ribosyl)anthranilate <=> 1-(2-Carboxyphenylamino)-1-deoxy-D-ribulose 5-phosphate (R03509, EC 5.3.1.24). Catalysed by phosphoribosylanthranilate isomerase: SPAPADRAFT_53070.
4. 1-(2-Carboxyphenylamino)-1-deoxy-D-ribulose 5-phosphate => Indoleglycerol phosphate. 1-(2-Carboxyphenylamino)-1-deoxy-D-ribulose 5-phosphate <=> Indoleglycerol phosphate + CO2 + H2O (R03508, EC 4.1.1.48). Catalysed by anthranilate synthase / indole-3-glycerol phosphate synthase: SPAPADRAFT_55801.
5. Indoleglycerol phosphate => L-Tryptophan. L-Serine + Indoleglycerol phosphate <=> L-Tryptophan + D-Glyceraldehyde 3-phosphate + H2O (R02722, EC 4.2.1.20). Catalysed by tryptophan synthase: TRP5 (SPAPADRAFT_58803).

Glycolysis, core module involving three-carbon compounds (module M00002, complete in this genome):
1. Glycerone phosphate <=> D-Glyceraldehyde 3-phosphate. D-Glyceraldehyde 3-phosphate <=> Glycerone phosphate (R01015, EC 5.3.1.1). Catalysed by triosephosphate isomerase (TIM): TPI1 (SPAPADRAFT_62452).
2. D-Glyceraldehyde 3-phosphate <=> 3-Phospho-D-glyceroyl phosphate. D-Glyceraldehyde 3-phosphate + Orthophosphate + NAD+ <=> 3-Phospho-D-glyceroyl phosphate + NADH + H+ (R01061, EC 1.2.1.12). Catalysed by glyceraldehyde 3-phosphate dehydrogenase (phosphorylating): TDH3 (SPAPADRAFT_67816).
3. 3-Phospho-D-glyceroyl phosphate <=> 3-Phospho-D-glycerate. ATP + 3-Phospho-D-glycerate <=> ADP + 3-Phospho-D-glyceroyl phosphate (R01512, EC 2.7.2.3). Catalysed by phosphoglycerate kinase: PGK1 (SPAPADRAFT_63193).
4. 3-Phospho-D-glycerate <=> 2-Phospho-D-glycerate. 2-Phospho-D-glycerate <=> 3-Phospho-D-glycerate (R01518, EC 5.4.2.11). Catalysed by 2,3-bisphosphoglycerate-dependent phosphoglycerate mutase: GPM1 (SPAPADRAFT_136791), SPAPADRAFT_58146; 2,3-bisphosphoglycerate-dependent phosphoglycerate mutase: SPAPADRAFT_130940.
5. 2-Phospho-D-glycerate <=> Phosphoenolpyruvate. 2-Phospho-D-glycerate <=> Phosphoenolpyruvate + H2O (R00658, EC 4.2.1.11). Catalysed by enolase 1/2/3: ENO1 (SPAPADRAFT_141919).
6. Phosphoenolpyruvate => Pyruvate. ATP + Pyruvate <=> ADP + Phosphoenolpyruvate (R00200, EC 2.7.1.40). Catalysed by pyruvate kinase: PYK1 (SPAPADRAFT_60512).

Ornithine biosynthesis, glutamate => ornithine (module M00028, complete in this genome):
1. L-Glutamate => N-Acetyl-L-glutamate. Acetyl-CoA + L-Glutamate <=> CoA + N-Acetyl-L-glutamate (R00259, EC 2.3.1.1). Catalysed by amino-acid N-acetyltransferase: SPAPADRAFT_132397; glutamate N-acetyltransferase / amino-acid N-acetyltransferase: SPAPADRAFT_63788.
2. N-Acetyl-L-glutamate => N-Acetyl-L-glutamate 5-phosphate. ATP + N-Acetyl-L-glutamate <=> ADP + N-Acetyl-L-glutamate 5-phosphate (R02649, EC 2.7.2.8). Catalysed by N-acetyl-gamma-glutamyl-phosphate reductase / acetylglutamate kinase: SPAPADRAFT_56893.
3. N-Acetyl-L-glutamate 5-phosphate => N-Acetyl-L-glutamate 5-semialdehyde. N-Acetyl-L-glutamate 5-semialdehyde + Orthophosphate + NADP+ <=> N-Acetyl-L-glutamate 5-phosphate + NADPH + H+ (R03443, EC 1.2.1.38). Catalysed by N-acetyl-gamma-glutamyl-phosphate reductase / acetylglutamate kinase: SPAPADRAFT_56893.
4. N-Acetyl-L-glutamate 5-semialdehyde => N-Acetylornithine. N-Acetylornithine + 2-Oxoglutarate <=> N-Acetyl-L-glutamate 5-semialdehyde + L-Glutamate (R02283, EC 2.6.1.11). Catalysed by acetylornithine aminotransferase: SPAPADRAFT_58877.
5. N-Acetylornithine => L-Ornithine. N-Acetylornithine + L-Glutamate <=> L-Ornithine + N-Acetyl-L-glutamate (R02282, EC 2.3.1.35). Catalysed by glutamate N-acetyltransferase / amino-acid N-acetyltransferase: SPAPADRAFT_63788.

Pentose phosphate pathway, non-oxidative phase, fructose-6P => ribose-5P (module M00007, complete in this genome):
1. D-Fructose 6-phosphate + D-Glyceraldehyde 3-phosphate <=> D-Erythrose 4-phosphate + D-Xylulose 5-phosphate (R01067, EC 2.2.1.1). Catalysed by transketolase: TKT1 (SPAPADRAFT_142718).
2. D-Erythrose 4-phosphate + D-Fructose 6-phosphate <=> Sedoheptulose 7-phosphate + D-Glyceraldehyde 3-phosphate. Sedoheptulose 7-phosphate + D-Glyceraldehyde 3-phosphate <=> D-Erythrose 4-phosphate + D-Fructose 6-phosphate (R08575, EC 2.2.1.2). Catalysed by transaldolase: TAL1 (SPAPADRAFT_59721).
3. Sedoheptulose 7-phosphate + D-Glyceraldehyde 3-phosphate <=> D-Ribose 5-phosphate + D-Xylulose 5-phosphate (R01641, EC 2.2.1.1). Catalysed by transketolase: TKT1.
4. D-Xylulose 5-phosphate <=> D-Ribulose 5-phosphate. D-Ribulose 5-phosphate <=> D-Xylulose 5-phosphate (R01529, EC 5.1.3.1). Catalysed by ribulose-phosphate 3-epimerase: SPAPADRAFT_63833.
5. D-Ribulose 5-phosphate <=> D-Ribose 5-phosphate. D-Ribose 5-phosphate <=> D-Ribulose 5-phosphate (R01056, EC 5.3.1.6). Catalysed by ribose 5-phosphate isomerase A: RKI1 (SPAPADRAFT_139889); ribose 5-phosphate isomerase B: SPAPADRAFT_136073.

Citrate cycle, first carbon oxidation, oxaloacetate => 2-oxoglutarate (module M00010, complete in this genome):
1. Oxaloacetate + Acetyl-CoA => Citrate. Citrate + CoA <=> Acetyl-CoA + H2O + Oxaloacetate (R00351, EC 2.3.3.1). Catalysed by citrate synthase: SPAPADRAFT_59731.
2. Citrate => Isocitrate. Citrate <=> cis-Aconitate + H2O (R01325, EC 4.2.1.3). Catalysed by aconitate hydratase: SPAPADRAFT_54213. Then: Isocitrate <=> cis-Aconitate + H2O (R01900, EC 4.2.1.3). Catalysed by aconitate hydratase: SPAPADRAFT_54213. Alternatively: Citrate <=> Isocitrate (R01324, EC 4.2.1.3). Catalysed by aconitate hydratase: SPAPADRAFT_54213.
3. Isocitrate => 2-Oxoglutarate. Isocitrate + NADP+ <=> Oxalosuccinate + NADPH + H+ (R01899, EC 1.1.1.42). Catalysed by isocitrate dehydrogenase: IDP2 (SPAPADRAFT_59841), SPAPADRAFT_60714. Then: Oxalosuccinate <=> 2-Oxoglutarate + CO2 (R00268, EC 1.1.1.42). Catalysed by isocitrate dehydrogenase: IDP2, SPAPADRAFT_60714. Alternatively: Isocitrate + NADP+ <=> 2-Oxoglutarate + CO2 + NADPH + H+ (R00267, EC 1.1.1.42). Catalysed by isocitrate dehydrogenase: IDP2, SPAPADRAFT_60714. Alternatively: Isocitrate + NAD+ <=> 2-Oxoglutarate + CO2 + NADH + H+ (R00709, EC 1.1.1.41). Catalysed by isocitrate dehydrogenase (NAD+): SPAPADRAFT_60805, SPAPADRAFT_61400.

Serine biosynthesis, glycerate-3P => serine (module M00020, complete in this genome):
1. 3-Phospho-D-glycerate <=> 3-Phosphonooxypyruvate. 3-Phospho-D-glycerate + NAD+ <=> 3-Phosphonooxypyruvate + NADH + H+ (R01513, EC 1.1.1.95). Catalysed by D-3-phosphoglycerate dehydrogenase / 2-oxoglutarate reductase: SPAPADRAFT_61363.
2. 3-Phosphonooxypyruvate <=> O-Phospho-L-serine. O-Phospho-L-serine + 2-Oxoglutarate <=> 3-Phosphonooxypyruvate + L-Glutamate (R04173, EC 2.6.1.52). Catalysed by phosphoserine aminotransferase: SPAPADRAFT_60393.
3. O-Phospho-L-serine => L-Serine. O-Phospho-L-serine + H2O <=> L-Serine + Orthophosphate (R00582, EC 3.1.3.3). Catalysed by phosphoserine phosphatase: SPAPADRAFT_60783.

Phenylalanine biosynthesis, chorismate => phenylpyruvate => phenylalanine (module M00024, complete in this genome):
1. Chorismate <=> Prephenate (R01715, EC 5.4.99.5). Catalysed by chorismate mutase: SPAPADRAFT_58336.
2. Prephenate => Phenylpyruvate. Prephenate <=> Phenylpyruvate + H2O + CO2 (R01373, EC 4.2.1.51). Catalysed by prephenate dehydratase: SPAPADRAFT_61899.
3. Phenylpyruvate => L-Phenylalanine. L-Phenylalanine + 2-Oxoglutarate <=> Phenylpyruvate + L-Glutamate (R00694, EC 2.6.1.1, 2.6.1.5, 2.6.1.57, 2.6.1.9). Catalysed by histidinol-phosphate aminotransferase: SPAPADRAFT_51900; aromatic amino acid aminotransferase I / 2-aminoadipate transaminase: SPAPADRAFT_60926; aspartate aminotransferase, cytoplasmic: AAT2 (SPAPADRAFT_59375), SPAPADRAFT_62672; aspartate aminotransferase, mitochondrial: SPAPADRAFT_60646.

Tyrosine biosynthesis, chorismate => HPP => tyrosine (module M00025, complete in this genome):
1. Chorismate => Prephenate. Reaction R01715 (SPAPADRAFT_58336), as in step 1 of module M00024.
2. Prephenate => 3-(4-Hydroxyphenyl)pyruvate. Prephenate + NADP+ <=> 3-(4-Hydroxyphenyl)pyruvate + CO2 + NADPH + H+ (R01730, EC 1.3.1.13). Catalysed by prephenate dehydrogenase (NADP+): SPAPADRAFT_58638.
3. 3-(4-Hydroxyphenyl)pyruvate => L-Tyrosine. L-Tyrosine + 2-Oxoglutarate <=> 3-(4-Hydroxyphenyl)pyruvate + L-Glutamate (R00734, EC 2.6.1.1, 2.6.1.5, 2.6.1.57, 2.6.1.9). Catalysed by histidinol-phosphate aminotransferase: SPAPADRAFT_51900; aromatic amino acid aminotransferase I / 2-aminoadipate transaminase: SPAPADRAFT_60926; aspartate aminotransferase, cytoplasmic: AAT2, SPAPADRAFT_62672; aspartate aminotransferase, mitochondrial: SPAPADRAFT_60646.

Proline biosynthesis, glutamate => proline (module M00015, complete in this genome):
1. L-Glutamate => L-Glutamyl 5-phosphate. ATP + L-Glutamate <=> ADP + L-Glutamyl 5-phosphate (R00239, EC 2.7.2.11). Catalysed by glutamate 5-kinase: SPAPADRAFT_59043.
2. L-Glutamyl 5-phosphate => L-Glutamate 5-semialdehyde. L-Glutamate 5-semialdehyde + Orthophosphate + NADP+ <=> L-Glutamyl 5-phosphate + NADPH + H+ (R03313, EC 1.2.1.41). Catalysed by glutamate-5-semialdehyde dehydrogenase: SPAPADRAFT_62440.
3. L-Glutamate 5-semialdehyde => (S)-1-Pyrroline-5-carboxylate. L-Glutamate 5-semialdehyde <=> (S)-1-Pyrroline-5-carboxylate + H2O (R03314). Non-enzymatic.
4. (S)-1-Pyrroline-5-carboxylate => L-Proline. L-Proline + NADP+ <=> (S)-1-Pyrroline-5-carboxylate + NADPH + H+ (R01251, EC 1.5.1.2). Catalysed by pyrroline-5-carboxylate reductase: SPAPADRAFT_141869.

Arginine biosynthesis, ornithine => arginine (module M00844, complete in this genome):
1. Carbamoyl phosphate + L-Ornithine => L-Citrulline. Carbamoyl phosphate + L-Ornithine <=> Orthophosphate + L-Citrulline (R01398, EC 2.1.3.3). Catalysed by ornithine carbamoyltransferase: OTC/ARG3 (SPAPADRAFT_63324).
2. L-Citrulline + L-Aspartate => N-(L-Arginino)succinate. ATP + L-Citrulline + L-Aspartate <=> AMP + Diphosphate + N-(L-Arginino)succinate (R01954, EC 6.3.4.5). Catalysed by argininosuccinate synthase: SPAPADRAFT_59976.
3. N-(L-Arginino)succinate => L-Arginine + Fumarate. N-(L-Arginino)succinate <=> Fumarate + L-Arginine (R01086, EC 4.3.2.1). Catalysed by argininosuccinate lyase: ARG4 (SPAPADRAFT_144378).

Cysteine biosynthesis, homocysteine + serine => cysteine (module M00338, complete in this genome):
1. L-Serine + L-Homocysteine => L-Cystathionine. L-Serine + L-Homocysteine <=> L-Cystathionine + H2O (R01290, EC 4.2.1.22). Catalysed by cystathionine beta-synthase: CYS4 (SPAPADRAFT_131723).
2. L-Cystathionine => L-Cysteine. L-Cystathionine + H2O <=> L-Cysteine + Ammonia + 2-Oxobutanoate (R01001, EC 4.4.1.1). Catalysed by cystathionine gamma-lyase: CYS3 (SPAPADRAFT_59236).

Formaldehyde assimilation, ribulose monophosphate pathway (module M00345, partly present):
1. D-Ribulose 5-phosphate + Formaldehyde <=> D-arabino-Hex-3-ulose 6-phosphate. Reaction R05338. No gene is listed for this step.
2. D-arabino-Hex-3-ulose 6-phosphate <=> D-Fructose 6-phosphate. Reaction R05339. No gene is listed for this step.
3. D-Fructose 6-phosphate <=> D-Fructose 1,6-bisphosphate. ATP + D-Fructose 6-phosphate <=> ADP + D-Fructose 1,6-bisphosphate (R00756, EC 2.7.1.11). Catalysed by 6-phosphofructokinase 1: PFK1 (SPAPADRAFT_141651), PFK2 (SPAPADRAFT_144542).
4. D-Fructose 1,6-bisphosphate <=> D-Glyceraldehyde 3-phosphate. D-Fructose 1,6-bisphosphate <=> Glycerone phosphate + D-Glyceraldehyde 3-phosphate (R01068, EC 4.1.2.13). Catalysed by fructose-bisphosphate aldolase, class II: FBA1 (SPAPADRAFT_62614).

Further reactions:
  L-Threonine => 2-Oxobutanoate. L-Threonine <=> 2-Oxobutanoate + Ammonia (R00996, EC 4.3.1.19). Catalysed by threonine dehydratase: SPAPADRAFT_60391; L-serine/L-threonine ammonia-lyase: SPAPADRAFT_50409, SPAPADRAFT_62338.
  L-Methionine => S-Adenosyl-L-methionine. Orthophosphate + Diphosphate + S-Adenosyl-L-methionine <=> ATP + L-Methionine + H2O (R00177, EC 2.5.1.6). Catalysed by S-adenosylmethionine synthetase: SPAPADRAFT_58322.
  L-Arginine => L-Ornithine + Urea. L-Arginine + H2O <=> L-Ornithine + Urea (R00551, EC 3.5.3.1). Catalysed by arginase: SPAPADRAFT_62963.
  O-Phospho-L-homoserine => L-Threonine. O-Phospho-L-homoserine + H2O <=> L-Threonine + Orthophosphate (R01466, EC 4.2.3.1). Catalysed by threonine synthase: SPAPADRAFT_61210.
  D-erythro-3-Methylmalate => 2-Oxobutanoate. 2-Oxobutanoate + CO2 + NADH + H+ <=> D-erythro-3-Methylmalate + NAD+ (R00994, EC 1.1.1.85). Catalysed by 3-isopropylmalate dehydrogenase: SPAPADRAFT_63812.
  L-Arogenate => L-Phenylalanine. L-Arogenate <=> L-Phenylalanine + H2O + CO2 (R00691, EC 4.2.1.51). Catalysed by prephenate dehydratase: SPAPADRAFT_61899.
  O-Acetyl-L-serine + Hydrogen sulfide => L-Cysteine. O-Acetyl-L-serine + Hydrogen sulfide <=> L-Cysteine + Acetate (R00897, EC 2.5.1.47). Catalysed by cysteine synthase: SPAPADRAFT_143060, SPAPADRAFT_63800; O-acetylhomoserine/O-acetylserine sulfhydrylase: SPAPADRAFT_62537.
  D-Ribose 5-phosphate => 5-Phospho-alpha-D-ribose 1-diphosphate. ATP + D-Ribose 5-phosphate <=> AMP + 5-Phospho-alpha-D-ribose 1-diphosphate (R01049, EC 2.7.6.1). Catalysed by ribose-phosphate pyrophosphokinase: SPAPADRAFT_60446, SPAPADRAFT_60624, SPAPADRAFT_61022, SPAPADRAFT_62611.
  Pyruvate => Oxaloacetate. ATP + Pyruvate + HCO3- <=> ADP + Orthophosphate + Oxaloacetate (R00344, EC 6.4.1.1). Catalysed by pyruvate carboxylase: PYC1 (SPAPADRAFT_131550).
  3-Methyl-2-oxobutanoic acid => alpha-Isopropylmalate. alpha-Isopropylmalate + CoA <=> Acetyl-CoA + 3-Methyl-2-oxobutanoic acid + H2O (R01213, EC 2.3.3.13). Catalysed by 2-isopropylmalate synthase: LEU4 (SPAPADRAFT_57675), LEU6 (SPAPADRAFT_60164).
  alpha-Isopropylmalate => (2R,3S)-3-Isopropylmalate. (2R,3S)-3-Isopropylmalate <=> alpha-Isopropylmalate (R10170, EC 4.2.1.33). Catalysed by 3-isopropylmalate dehydratase: SPAPADRAFT_134446.
  (2R,3S)-3-Isopropylmalate => 4-Methyl-2-oxopentanoate. (2R,3S)-3-Isopropylmalate + NAD+ <=> 4-Methyl-2-oxopentanoate + CO2 + NADH + H+ (R10052, EC 1.1.1.85). Catalysed by 3-isopropylmalate dehydrogenase: SPAPADRAFT_63812.
  L-Aspartate <=> Oxaloacetate. L-Aspartate + 2-Oxoglutarate <=> Oxaloacetate + L-Glutamate (R00355, EC 2.6.1.1). Catalysed by aspartate aminotransferase, cytoplasmic: AAT2, SPAPADRAFT_62672; aspartate aminotransferase, mitochondrial: SPAPADRAFT_60646.
  L-Aspartate => L-Asparagine. ATP + L-Aspartate + L-Glutamine + H2O <=> AMP + Diphosphate + L-Asparagine + L-Glutamate (R00578, EC 6.3.5.4). Catalysed by asparagine synthase (glutamine-hydrolysing): ASN1 (SPAPADRAFT_137445).
  L-Glutamate => L-Glutamine. ATP + L-Glutamate + Ammonia <=> ADP + Orthophosphate + L-Glutamine (R00253, EC 6.3.1.2). Catalysed by glutamine synthetase: GLN1 (SPAPADRAFT_49262).
  L-Threonine <=> Glycine. L-Threonine <=> Glycine + Acetaldehyde (R00751, EC 4.1.2.48). Catalysed by threonine aldolase: SPAPADRAFT_59618, GLY2 (SPAPADRAFT_61432).
  Glycine <=> L-Serine. 5,10-Methylenetetrahydrofolate + Glycine + H2O <=> Tetrahydrofolate + L-Serine (R00945, EC 2.1.2.1). Catalysed by glycine hydroxymethyltransferase: SPAPADRAFT_63436, SPAPADRAFT_63507.
  L-Serine => Pyruvate. L-Serine <=> Pyruvate + Ammonia (R00220, EC 4.3.1.17, 4.3.1.19). Catalysed by threonine dehydratase: SPAPADRAFT_60391; L-serine/L-threonine ammonia-lyase: SPAPADRAFT_50409, SPAPADRAFT_62338.
  L-2-Aminoadipate => L-2-Aminoadipate 6-semialdehyde. L-2-Aminoadipate 6-semialdehyde + NADP+ + AMP + Diphosphate <=> L-2-Aminoadipate + NADPH + H+ + ATP (R11679, EC 1.2.1.95). Catalysed by L-2-aminoadipate reductase: LYS2.
  2-Oxoglutarate <=> L-Glutamate. L-Alanine + 2-Oxoglutarate <=> Pyruvate + L-Glutamate (R00258, EC 2.6.1.2). Catalysed by alanine transaminase: SPAPADRAFT_140897.
  (S)-1-Pyrroline-5-carboxylate => L-Proline. L-Proline + NAD+ <=> (S)-1-Pyrroline-5-carboxylate + NADH + H+ (R01248, EC 1.5.1.2). Catalysed by pyrroline-5-carboxylate reductase: SPAPADRAFT_141869.
  O-Phospho-L-serine => L-Cysteine. O-Phospho-L-serine + Hydrogen sulfide <=> L-Cysteine + Orthophosphate (R07274, EC 2.5.1.47). Catalysed by cysteine synthase: SPAPADRAFT_143060, SPAPADRAFT_63800.
  L-Histidinol => L-Histidine. L-Histidinol + 2 NAD+ + H2O <=> L-Histidine + 2 NADH + 2 H+ (R01158, EC 1.1.1.23). Catalysed by phosphoribosyl-ATP pyrophosphohydrolase / phosphoribosyl-AMP cyclohydrolase / histidinol dehydrogenase: HIS2.
  L-Leucine <=> 4-Methyl-2-oxopentanoate. L-Leucine + 2-Oxoglutarate <=> 4-Methyl-2-oxopentanoate + L-Glutamate (R01090, EC 2.6.1.42). Catalysed by branched-chain amino acid aminotransferase: BAT2, BAT22.

Other genes on the map:
  GLT1 (SPAPADRAFT_141734): glutamate synthase, GLT1 [K00264; EC 1.4.1.14]

Modules complete in this genome:
  Valine/isoleucine biosynthesis, pyruvate => valine / 2-oxobutanoate => isoleucine (M00019)
  Serine biosynthesis, glycerate-3P => serine (M00020)
  Shikimate pathway, phosphoenolpyruvate + erythrose-4P => chorismate (M00022)
  Tryptophan biosynthesis, chorismate => tryptophan (M00023)
  Phenylalanine biosynthesis, chorismate => phenylpyruvate => phenylalanine (M00024)
  Tyrosine biosynthesis, chorismate => HPP => tyrosine (M00025)
  Histidine biosynthesis, PRPP => histidine (M00026)
  Ornithine biosynthesis, glutamate => ornithine (M00028)
  Lysine biosynthesis, AAA pathway, 2-oxoglutarate => 2-aminoadipate => lysine (M00030)
  Cysteine biosynthesis, homocysteine + serine => cysteine (M00338)
  Citrate cycle, first carbon oxidation, oxaloacetate => 2-oxoglutarate (M00010)
  Glycolysis, core module involving three-carbon compounds (M00002)
  PRPP biosynthesis, ribose-5P => PRPP (M00005)
  Lysine biosynthesis, 2-oxoglutarate => 2-oxoadipate (M00433)
  Pentose phosphate pathway, non-oxidative phase, fructose-6P => ribose-5P (M00007)
  Proline biosynthesis, glutamate => proline (M00015)
  Methionine biosynthesis, aspartate => homoserine => methionine (M00017)
  Threonine biosynthesis, aspartate => homoserine => threonine (M00018)
  Isoleucine biosynthesis, threonine => 2-oxobutanoate => isoleucine (M00570)
  Leucine biosynthesis, 2-oxoisovalerate => 2-oxoisocaproate (M00432)
  Arginine biosynthesis, ornithine => arginine (M00844)
